Glutathione metabolism in Lactobacillus plantarum subsp. plantarum ATCC 14917
Subsystem of AGORA 1.03 Lactobacillus plantarum subsp. plantarum ATCC 14917, a genome-scale metabolic model of Lactobacillus plantarum subsp. plantarum ATCC 14917. It holds 4 reactions and 6 genes.

1. Alanyl Aminopeptidase (Cys-Gly) (AMPTASECG), EC 3.4.11.1, 3.4.11.2, 3.4.11.23
   L-cysteinylglycine + Water → L-cysteine + Glycine  (cytosol)
   Genes: 525338.3.peg.180 and 525338.3.peg.2448

2. Gamma-Glutamylcysteine Synthetase (GLUCYS), EC 6.3.2.2
   ATP + L-cysteine + L-glutamate(1-) → ADP + gamma-L-Glutamyl-L-cysteine + proton + hydrogenphosphate  (cytosol)
   Genes: 525338.3.peg.1777 or (525338.3.peg.1793 and 525338.3.peg.1794)

3. Glutathione Synthetase (GTHS), EC 6.3.2.3
   ATP + gamma-L-Glutamyl-L-cysteine + Glycine → ADP + Reduced glutathione + proton + hydrogenphosphate  (cytosol)
   Genes: 525338.3.peg.1777

4. Glutathione Peroxidase (GTHP)
   2 Reduced glutathione + Hydrogen peroxide → Oxidized glutathione + 2 Water  (cytosol)
   Genes: 525338.3.peg.155